Novobiocin biosynthesis in Acinetobacter baumannii MDR-TJ
Subsystem of Path2Models BMID000000142513, a genome-scale metabolic model of Acinetobacter baumannii MDR-TJ. It holds 1 reaction and 3 genes.
The model assigns no subsystems; reactions are grouped by the KEGG pathway of their KEGG reaction, so a group may be only a fragment of its pathway. Arrows are two-way because the pipeline did not curate directions.

1. L-tyrosine:2-oxoglutarate aminotransferase (MNXR32524_i), EC 2.6.1.1, 2.6.1.5, 2.6.1.57, 2.6.1.9
   2-oxoglutarate + L-tyrosine zwitterion <-> 3-(4-hydroxyphenyl)pyruvate + L-glutamate  (intracellular)
   Genes: ABTJ_00929 or ABTJ_03145 or ABTJ_03738